MD2 (SystemsBioinformatics/pub-data): Energy Metabolism
Organism: an organism or community that the file does not name
12 reactions and 9 genes.

1. 6-phosphogluconate dehydratase (EDD), EC 4.2.1.12
   6-Phospho-D-gluconate => 2-Dehydro-3-deoxy-D-gluconate 6-phosphate + H2O  (cytosol)
   Genes: BP1940

2. Flavodoxin : nadp reductase (FLNDPR2r)
   2 Flavodoxin reduced + H+ + Nicotinamide adenine dinucleotide - reduced + 2 Nicotinamide adenine dinucleotide phosphate <=> 2 Flavodoxin semi oxidized + Nicotinamide adenine dinucleotide + 2 Nicotinamide adenine dinucleotide phosphate - reduced  (cytosol)
   Genes: BP0847

3. NADH dehydrogenase (NADHDH)
   3 H+ [cytosol] + Nicotinamide adenine dinucleotide - reduced [cytosol] + Ubiquinone [cytosol] => 2 H+ [extracellular space] + Nicotinamide adenine dinucleotide [cytosol] + Ubiquinol [cytosol]
   Genes: BP0846 or BP0845

4. Succinate dehydrogenase cytochrome b (SUCD3)
   Flavin adenine dinucleotide reduced + Ubiquinone <=> Flavin adenine dinucleotide oxidized + Ubiquinol  (cytosol)
   Genes: BP1940

5. Menaquinone:FAD oxidoreductase (FADMQOR)
   Flavin adenine dinucleotide reduced + Menaquinone 8 => Flavin adenine dinucleotide oxidized + Menaquinol 8  (cytosol)
   Genes: BP0962

6. Hydrogenase (menaquinole, no proton translocation) (periplasm) (HYD4pp)
   Menaquinol 8 [cytosol] => Hydrogen [periplasm] + Menaquinone 8 [cytosol]
   Genes: BP3166 Closed in the default model.

7. NADPH Quinone Reductase (Menaquinone-8) (NADPHQR3)
   H+ + Menaquinone 8 + Nicotinamide adenine dinucleotide phosphate - reduced => Menaquinol 8 + Nicotinamide adenine dinucleotide phosphate  (cytosol)
   Genes: BP0847

8. Ferredoxin cytochrome c reductase ( 2 protons) (FRDPPCR2)
   Ferredoxin (oxidized form 4:2) [cytosol] + 2 H+ [periplasm] + 2 Perimplasmic cytochromes c type reduced 1 [periplasm] <=> Ferredoxin (reduced form 4:2) [cytosol] + 2 H+ [cytosol] + 2 Periplasmic cytochromes c type oxidized 1 [periplasm]
   Genes: BP3582

9. Ferredoxin : nadp reductase (FRNDPR2r)
   Ferredoxin (reduced form 4:2) + H+ + Nicotinamide adenine dinucleotide - reduced + 2 Nicotinamide adenine dinucleotide phosphate <=> Ferredoxin (oxidized form 4:2) + Nicotinamide adenine dinucleotide + 2 Nicotinamide adenine dinucleotide phosphate - reduced  (cytosol)
   Genes: BP0847

10. NAD:FAD oxidoreductase (NADFADOR)
   Flavin adenine dinucleotide reduced + Ferredoxin (reduced form 4:2) + 2 Nicotinamide adenine dinucleotide <=> Flavin adenine dinucleotide oxidized + Ferredoxin (oxidized form 4:2) + 2 Nicotinamide adenine dinucleotide - reduced  (cytosol)
   Genes: BP0962 or BP0961

11. Rubredoxin oxidoreductase (RDXR)
   Nicotinamide adenine dinucleotide - reduced + 2 Rubredoxin oxidized => H+ + Nicotinamide adenine dinucleotide + 2 Rubredoxin reduced  (cytosol)
   Genes: BP0318

12. Rubredoxin oxygen reductase (ROO)
   4 H+ + O2 + 4 Rubredoxin reduced => 2 H2O + 4 Rubredoxin oxidized  (cytosol)
   Genes: BP0318

Genes: BP1940, BP0962, BP0847, BP3582, BP3166, BP0961, BP0846, BP0845, BP0318